One subsystem of Path2Models BMID000000142239, a genome-scale metabolic model of Prevotella dentalis (strain ATCC 49559 / DSM 3688 / JCM 13448 / NCTC 12043 / ES 2772): 2 reactions and 3 genes.
The model assigns no subsystems; reactions are grouped by the KEGG pathway of their KEGG reaction, so a group may be only a fragment of its pathway. Arrows are two-way because the pipeline did not curate directions.

reaction | equation | compartment | EC | gene rule | PMID
L-Phenylalanine:2-oxoglutarate aminotransferase | 2-oxoglutarate + L-phenylalanine ⇌ keto-phenylpyruvate + L-glutamate | intracellular | 2.6.1.1, 2.6.1.24, 2.6.1.42, 2.6.1.5, 2.6.1.57, 2.6.1.58, 2.6.1.60, 2.6.1.7, 2.6.1.9 | Prede_0674 or Prede_0298 or Prede_0536 | -
L-phenylalanine:pyruvate aminotransferase | pyruvate + L-phenylalanine ⇌ keto-phenylpyruvate + L-alanine zwitterion | intracellular | 2.6.1.58 | Prede_0298 or Prede_0536 or Prede_0674 | -

Genes: Prede_0674, Prede_0298, Prede_0536

Subsystem: Tropane, piperidine and pyridine alkaloid biosynthesis